Terpenoid backbone biosynthesis in Capnocytophaga cynodegmi
Subsystem of 28189.7 (emmamglass/PATHGENN), a genome-scale metabolic model of Capnocytophaga cynodegmi. It holds 10 reactions and 7 genes.
The model file names no subsystems; reactions are grouped by the subsystem or pathway that their identifiers have in BiGG, VMH, KEGG or MetaCyc, so a group may be only a fragment of its pathway.
The model names genes by KEGG entries, such as piv:NCTC13079_00754. These are probably homologs, not this organism's own genes.

1. (E)-4-hydroxy-3-methylbut-2-en-1-yl diphosphate reductase, EC 1.17.1.2
   1-Hydroxy-2-methyl-2-butenyl 4-diphosphate + NADH + H+ => DMAPP + H2O + NAD  (cytosol)
   Genes: piv:NCTC13079_00754

2. Isopentenylpyrophosphate Isomerase, EC 5.3.3.2
   Isopentenyldiphosphate <=> DMAPP  (cytosol)
   Genes: ccyn:CGC48_11070

3. (2E,6E)-farnesyl diphosphate synthetase, EC 2.5.1.1
   Isopentenyldiphosphate + DMAPP => PPi + H+ + Geranyldiphosphate  (cytosol)
   Genes: ccyn:CGC48_00030

4. (2E,6E)-farnesyl diphosphate synthase, EC 2.5.1.10
   Geranyldiphosphate + Isopentenyldiphosphate => PPi + H+ + Farnesyldiphosphate  (cytosol)
   Genes: ccyn:CGC48_00030

5. (2E,6E)-Farnesyl-Diphosphate:Isopentenyl-Diphosphate Farnesyltranstransferase (Adding 5 Isopentenyl Units), EC 2.5.1.90
   5 Isopentenyldiphosphate + Farnesyldiphosphate => Farnesylfarnesylgeraniol + 5 PPi + 5 H+  (cytosol)
   Genes: ccyn:CGC48_07225

6. Trans,Trans-Farnesyl-Diphosphate:Isopentenyl-Diphosphate Farnesyltranstransferase, EC 2.5.1.29
   Isopentenyldiphosphate + Farnesyldiphosphate => Geranylgeranyl diphosphate + PPi + H+  (cytosol)
   Genes: ccyn:CGC48_00030

7. (E)-4-hydroxy-3-methylbut-2-en-1-yl diphosphate reductase, EC 1.17.1.2
   NADPH + H+ + 1-Hydroxy-2-methyl-2-butenyl 4-diphosphate => H2O + NADP + Isopentenyldiphosphate  (cytosol)
   Genes: piv:NCTC13079_00754

8. Di-Trans,Poly-Cis-Decaprenyl-Diphosphate:Isopentenyl-Diphosphate, EC 2.5.1.31
   trans,trans,cis-Geranylgeranyl diphosphate + 7 Isopentenyldiphosphate => 7 PPi + 7 H+ + Bactoprenyl diphosphate  (cytosol)
   Genes: ccyn:CGC48_10290

9. Atp:(R)-5-Diphosphomevalonate Carboxy-Lyase (Adding Atp; Isopentenyl-Diphosphate-Forming), EC 4.1.1.33
   5-diphosphomevalonate + ATP => Isopentenyldiphosphate + ADP + Phosphate + CO2  (cytosol)
   Genes: ccyn:CGC48_07480

10. Hydroxymethylglutaryl-Coa Reductase, EC 1.1.1.88
   Mevalonic acid + 2 NAD + CoA <=> 2 NADH + 2 H+ + HMG-CoA  (cytosol)
   Genes: ccyn:CGC48_04935

Genes: ccyn:CGC48_07225, piv:NCTC13079_00754, ccyn:CGC48_11070, ccyn:CGC48_00030, ccyn:CGC48_07480, ccyn:CGC48_10290, ccyn:CGC48_04935